Riboflavin metabolism in an organism or community that the file does not name
Subsystem of nanno_CCMP537_no_underscores (svooss/iSO1949_N_oceanica-GEM), a genome-scale metabolic model of an organism or community that the file does not name. It holds 10 reactions and 6 genes.

1. alpha-ribazole synthase
   N1-(5-Phospho-alpha-D-ribosyl)-5,6-dimethylbenzimidazole + H2O -> Phosphate + N1-(alpha-D-ribosyl)-5,6-dimethylbenzimidazole  (cytoplasm)

2. dimethylbenzimidazole-riboflavin conversion
   5,6-Dimethylbenzimidazole + H2O + Ammonium + Nicotinate D-ribonucleotide + 3 O2 -> 3 Formate + 5 H+ + Phosphate + Riboflavin  (cytoplasm) Closed in the default model.

3. ATP:riboflavin 5'-phosphotransferase
   ATP + Riboflavin -> ADP + FMN + H+  (cytoplasm)
   Genes: NSV4U012643.m.31358

4. ATP:FMN adenylyltransferase, EC 2.7.7.2
   ATP + FMN + 2 H+ -> Flavin adenine dinucleotide oxidized + Diphosphate  (cytoplasm)
   Genes: evm.model.NODE_2178_length_28916_cov_33.209885.2 or NSV4U012643.m.31358

5. GTP 7,8-8,9-dihydrolase (diphosphate-forming)
   GTP + 3 H2O -> 2,5-Diamino-6-hydroxy-4-(5'-phosphoribosylamino)-pyrimidine + Formate + 2 H+ + Diphosphate  (H)
   Genes: evm.model.NODE_5457_length_19116_cov_28.227348.6

6. 2,5-Diamino-6-hydroxy-4-(5-phosphoribosylamino)-pyrimidine 2-aminohydrolase
   2,5-Diamino-6-hydroxy-4-(5'-phosphoribosylamino)-pyrimidine + H2O -> 5-Amino-6-(5'-phosphoribosylamino)uracil + Ammonium  (H)
   Genes: evm.model.NODE_2082_length_84249_cov_40.433144.10 Closed in the default model.

7. 5-amino-6-(5-phosphoribitylamino)uracil:NADP+ 1'-oxidoreductase, EC 1.1.1.193
   5-Amino-6-(5'-phosphoribosylamino)uracil + H+ + Nicotinamide adenine dinucleotide phosphate - reduced -> 5-Amino-6-(5'-phosphoribitylamino)uracil + Nicotinamide adenine dinucleotide phosphate  (H)
   Genes: NSV4U006696.m.24630

8. 5-Amino-6-(1-D-ribitylamino)uracil synthase, EC 3.1.3.-, 3.1.3.104
   5-Amino-6-(5'-phosphoribitylamino)uracil + H2O -> 4-(1-D-Ribitylamino)-5-aminouracil + Phosphate  (H)

9. 6,7-Dimethyl-8-(1-D-ribityl)lumazine:6,7-dimethyl-8-(1-D-ribityl) lumazine 2,3-butanediyltransferase, EC 2.5.1.78, 2.5.1.9
   4-(1-D-Ribitylamino)-5-aminouracil + 3,4-dihydroxy-2-butanone 4-phosphate -> 6,7-Dimethyl-8-(1-D-ribityl)lumazine + H+ + 2 H2O + Phosphate  (H)
   Genes: NSV4U005794.m.23470

10. D-ribulose 5-phosphate formate-lyase
   alpha-D-Ribose 5-phosphate -> 3,4-dihydroxy-2-butanone 4-phosphate + Formate + H+  (H)
   Genes: evm.model.NODE_5457_length_19116_cov_28.227348.6